reference_database_400 (csiro/PLUM), a genome-scale metabolic model of Pseudomonas aeruginosa PAO1: subsystems with one or two reactions
The model file names no subsystems; reactions are grouped by the subsystem or pathway that their identifiers have in BiGG, VMH, KEGG or MetaCyc, so a group may be only a fragment of its pathway.

beta-Alanine metabolism
- 1,3-Diaminopropane + H2O + O2 => 3-aminopropanaldehyde + Hydrogen peroxide + H+ + Ammonium in the cytosol. 1,3-diaminopropane oxidase, no gene assigned.

Fatty Acid Degradation
- trans-But-2-enoyl-CoA + H+ + NADH <=> Butanoyl-CoA + NAD+ in the cytosol. acyl-CoA dehydrogenase (butanoyl-CoA) (EC 1.3.1.44, 1.3.1.9, 1.3.99.2), no gene assigned.

Lipids
- 2 2-Methylbutanoyl-CoA + O2 => 2 trans-2-Methylbut-2-enoyl-CoA + 2 H2O in the cytosol. acyl-CoA dehydrogenase (2-methylbutnoyl-CoA) (EC 1.3.99.2), encoded by PA5020.

Pyruvate metabolism
- Acetate + ATP + CoA => Acetyl-CoA + AMP + Diphosphate in the cytosol. acetyl-CoA synthetase (EC 6.2.1.1), encoded by PA2555 or acsB or acsA.

Alanine and Aspartate Metabolism
- 2 D-Alanine + ATP <=> D-Alanyl-D-alanine + ADP + H+ + Phosphate in the cytosol. D-alanine-D-alanine ligase (reversible), encoded by ddlA and ddlB.
- 2-Oxoglutarate + L-Alanine <=> Pyruvate + L-Glutamate in the cytosol. L-alanine transaminase (EC 2.6.1.2), encoded by PA2828.

Biomass and maintenance functions
- ATP + H2O => ADP + H+ + Phosphate in the cytosol. ATP maintenance requirment (EC 3.6.1.15, 3.6.1.3, 3.6.1.5), no gene assigned.

Cysteine Metabolism
- Adenosine 3',5'-bisphosphate + H2O => AMP + Phosphate in the cytosol. 3',5'-bisphosphate nucleotidase (EC 3.1.3.7, 3.1.3.97), encoded by cysQ.

Pantothenate and CoA biosynthesis
- Dethiobiotin + 2 Sulfur <=> Hydrogen sulfide + Biotin + H+ in the cytosol. biotin synthase (EC 2.8.1.6), encoded by bioB.

Other function
- Choline + FAD => Betaine aldehyde + FADH2 in the cytosol. choline dehydrogenase (FAD-dependent) (EC 1.1.99.1), encoded by betA or PA0364 or PA3710 or PA4100 or PA2124.

Fatty acid synthesis
- trans-2-Methylbut-2-enoyl-CoA + H2O <=> (S)-3-Hydroxy-2-methylbutyryl-CoA in the cytosol. 2-Methylprop-2-enoyl-CoA (2-Methylbut-2-enoyl-CoA), encoded by PA0744.

Histidine metabolism
- N-Formimidoyl-L-glutamate + H2O => Formamide + L-Glutamate in the cytosol. formimidoylglutamase (EC 3.5.3.8), encoded by PA3175 or hutG.
- L-Histidinol phosphate + H2O => L-Histidinol + Phosphate in the cytosol. histidinol-phosphatase (EC 3.1.3.15), encoded by PA0006 or PA1616.

Amino acids and related molecules
- N-Formyl-L-methionine + H2O => L-Methionine + Formate in the cytosol. formylmethionine deformylase (EC 3.5.1.31), encoded by PA1122.
- ATP + Glycine + L-Phenylalanine => Gly Phe C11H14N2O3 + ADP + H+ + Phosphate in the cytosol. L amino acid ligase  gly phe, no gene assigned.

Citric Acid Cycle
- Fumarate + H2O <=> L-Malate in the cytosol. fumarase (EC 4.2.1.2), encoded by fumC2 or fumC1 or PA4333.
- L-Malate + NAD+ <=> Oxaloacetate + H+ + NADH in the cytosol. malate dehydrogenase (EC 1.1.1.299, 1.1.1.37), encoded by PA1252.

Glutamate metabolism
- L-Glutamine + H2O => L-Glutamate + Ammonium in the cytosol. glutaminase (EC 1.4.1.13, 1.4.7.1, 3.5.1.2), encoded by PA1638.
- NAD+ + Succinic semialdehyde + H2O => 2 H+ + NADH + Succinate in the mitochondrion. Succinate-semialdehyde:NAD+ oxidoreductase, mitochondria (EC 1.2.1.16, 1.2.1.24), no gene assigned.

Glyoxylate Metabolism
- (R)-Glycerate + ATP => 3-Phospho-D-glycerate + ADP + H+ in the cytosol. glycerate kinase (EC 2.7.1.31), encoded by PA1052.

Folate Metabolism
- Glycine + 5,6,7,8-Tetrahydrofolate + NAD+ => 5,10-Methylenetetrahydrofolate + CO2 + NADH + Ammonium in the cytosol. Glycine Cleavage System (EC 1.4.4.2, 1.8.1.4, 2.1.2.10), encoded by (gcvH2 and gcvP2 and gcvT2) or (gcvH1 and gcvP1 and gcvT1) or (lpd3 and lpdG and lpdV).
- ATP + L-Glutamate + 5,6,7,8-Tetrahydrofolate <=> Tetrahydrofolyl-[Glu](2) + ADP + H+ + Phosphate in the cytosol. Tetrahydrofolate:L-glutamate gamma-ligase (ADP-forming) (EC 6.3.2.17), encoded by folC.

Glyoxylate and dicarboxylate metabolism
- Glycine + H2O + O2 => Glyoxylate + Hydrogen peroxide + Ammonium in the cytosol. glycine oxidase (EC 1.4.3.19, 1.4.3.3), encoded by PA1267 or PA1567 or PA5145 or PA2776 or PA0534 or PA1489 or PA1918 or PA3456 or PA5309 or PA4548 or PA1028 or PA1565 or PA3424 or dauA or hcnC.

Purine and Pyrimidine Biosynthesis
- Xanthosine 5'-phosphate + ATP + L-Glutamine + H2O => GMP + AMP + L-Glutamate + 2 H+ + Diphosphate in the cytosol. GMP synthase (glutamine-hydrolysing) (EC 6.3.5.2), encoded by PA1742 or guaA.

tRNA charging
- tRNA(His) + ATP + L-Histidine => L-Histidyl-tRNA(His) + AMP + Diphosphate in the cytosol. Histidyl-tRNA synthetase (EC 6.1.1.21), encoded by PA4939 or hisS.

Anaplerotic Reactions
- Isocitrate => Succinate + Glyoxylate in the cytosol. Isocitrate lyase (EC 4.1.3.1), encoded by aceA.

Transport, Vacuolar
- H+ [extracellular space] + L-Lysine [extracellular space] <=> H+ [cytosol] + L-Lysine [cytosol]. L-lysine transport in/out via proton symport, encoded by PA1194.

Membrane Lipid Metabolism
- Malonyl-[acyl-carrier protein] + H+ => Acetyl-ACP + CO2 in the cytosol. Malonyl-ACP decarboxylase (EC 2.3.1, 4.1.1.87), encoded by fabF2 or fabF1.
- Octanoyl-CoA (n-C8:0CoA) + FAD => Trans-Oct-2-enoyl-CoA + FADH2 in the cytosol. Acyl-CoA dehydrogenase (octanoyl-CoA) (EC 1.3.3.6, 1.3.8.7, 1.3.8.8), no gene assigned.

ORN transport
- L-Ornithine [extracellular space] + ATP [cytosol] + H2O [cytosol] => L-Ornithine [cytosol] + ADP [cytosol] + H+ [cytosol] + Phosphate [cytosol]. ornithine transport via ABC system (EC 3.6.3.21), encoded by (PA1256 and PA1257 and PA1258 and PA1260) or (aotJ and aotM and aotP and aotQ).

TCA cycle
- ATP + Bicarbonate + Pyruvate => ADP + H+ + Oxaloacetate + Phosphate in the cytosol. pyruvate carboxylase (EC 6.4.1.1), encoded by PA1400.

Porphyrin and chlorophyll metabolism
- Precorrin 6A + H+ + NADPH => Precorrin 6B + NADP+ in the cytosol. precorrin-6A reductase (EC 1.3.1.54), encoded by PA2909.

Tyrosine, Tryptophan, and Phenylalanine Metabolism
- 2-Oxoglutarate + L-Phenylalanine <=> Phenylpyruvate + L-Glutamate in the cytosol. phenylalanine transaminase (EC 2.6.1.1, 2.6.1.5, 2.6.1.57), encoded by phhC or PA3139.
- L-Tyrosine + 2-Oxoglutarate <=> 3-(4-Hydroxyphenyl)pyruvate + L-Glutamate in the cytosol. tyrosine transaminase (EC 2.6.1.1, 2.6.1.5, 2.6.1.57), encoded by PA4722 or PA3798 or PA4132 or PA2032 or PA2828 or PA2897 or PA3659.

Peptidoglycan Metabolism
- Undecaprenyl-diphospho-N-acetylmuramoyl-(N-acetylglucosamine)-L-alanyl-D-glutamyl-meso-2,6-diaminopimeloyl-D-alanyl-D-alanine => Peptidoglycan subunit of Escherichia coli + H+ + Undecaprenyl diphosphate in the cytosol. Peptidoglycan subunit synthesis, no gene assigned.

Glycine and Serine Metabolism
- O-Phospho-L-serine + H2O => L-Serine + Phosphate in the cytosol. phosphoserine phosphatase (L-serine) (EC 3.1.3.3), no gene assigned.
- NAD+ + L-Threonine => L-2-Amino-3-oxobutanoate + H+ + NADH in the cytosol. L-threonine dehydrogenase (w/ AOBUTDs) (EC 1.1.1.103), no gene assigned.

Tetrahydrobiopterin
- 2-Amino-4-hydroxy-6-(erythro-1,2,3-trihydroxypropyl)dihydropteridine triphosphate => 6-Pyruvoyl-5,6,7,8-tetrahydropterin + Inorganic triphosphate in the cytosol. 6-pyruvoyltetrahydropterin synthase (EC 4.2.3.12), encoded by PA2666.

Thiamine metabolism
- ATP + Thiamin <=> Thiamin monophosphate + ADP + H+ in the cytosol. thiamine kinase, encoded by rbsK.

Metal Respiration
- Outer Membrane Cytochrome c reduced (high potential) + Iron (Fe3+) => Outer Membrane Cytochrome c type oxidized (high potential) + Fe2+ in the extracellular space. Fe (III) Reductase: G sulfurreducens, no gene assigned.

Expanded Glycerophospholipid metabolism
- Pail hs 18 0 18 1 + ATP => Pail4p hs 18 0 18 1 + ADP + H+ in the cytosol. PIK4 18 0 18 1, no gene assigned.

Cell Envelope Biosynthesis, Lipid A Biosynthesis
- KDO 2 lipid IV A pseudomonas + Dodecanoyl-ACP (n-C12:0ACP) => KDO 2 lipid IV A kt with laurate + acyl carrier protein in the cytosol. Endotoxin Synthesis  lauroyl transferase, no gene assigned.

N-Glycan biosynthesis
- N2bdl4fn4m2masn + 2 UDPgalactose => 2 H+ + L2n2bdl4fn4m2masn + 2 UDP C9H11N2O12P2 in the Golgi apparatus. G14N18g, no gene assigned.

Transport, Endoplasmic Reticular
- 7-alpha,25-Dihydroxycholesterol [endoplasmic reticulum] => 7-alpha,25-Dihydroxycholesterol [cytosol]. 25 trihydroxy cholesterol transport, no gene assigned.

PHAs Metabolism
- (R)-3-hydroxy-cis-dodec-5-enoyl-[acyl-carrier protein] + CoA => (R)-Hydroxydodecanoyl-5-en-CoA + acyl carrier protein in the cytosol. 3 Hydroxyacyl ACPCoA Transacylase, no gene assigned.

Transport, Inner Membrane
- H2O [cytosol] + Diphosphate [cytosol] => H+ [compartment p] + 2 Phosphate [cytosol]. Inorganic diphosphatase (one proton translocation) (periplasm) (EC 3.6.1.1), no gene assigned.

Phosphoglycerolipid metabolism
- 1,2-Diacyl-sn-glycerol(18:2(9Z,12Z)/18:3(6Z,9Z,12Z)) + ATP => 1-9,12-octadecadienoyl-2-6,9,12-octadecatrienoyl-sn-glycerol-3-phosphate + ADP + H+ in the cytosol. Diacylglycerol kinase(18:2(9Z,12Z)/18:3(6Z,9Z,12Z)), no gene assigned.
- 1,2-Diacyl-sn-glycerol(20:5(5Z,8Z,11Z,14Z,17Z)/20:4(5Z,8Z,11Z,14Z)) + ATP => 1-5,8,11,14,17-eicosapentaenoyl-2-5,8,11,14-eicosatetraenoyl-sn-glycerol-3-phosphate + ADP + H+ in the cytosol. Diacylglycerol kinase(20:5(5Z,8Z,11Z,14Z,17Z)/20:4(5Z,8Z,11Z,14Z)), no gene assigned.

Amino Acid Metabolism
- 1-Pyrroline-5-carboxylate + H+ + NADH => NAD+ + L-Proline in the cytosol. Pyrroline-5-carboxylate reductas (NAD), no gene assigned.
- Ala L asp L C7H11N2O5 + H2O => L-Alanine + L-Aspartate in the cytosol. Aminopeptidase, no gene assigned.

LIPOATE METABOLISM
- Lipoate + H+ + NADH => Dihydrolipoamide + NAD+ in the cytosol. Dihydrolipoyl Dehydrogenase, no gene assigned.

Transport, mitochondria
- Geranyl diphosphate [cytosol] => Geranyl diphosphate [mitochondrion]. Geranyl diphosphate transport to mitochondria from cytosol, no gene assigned.

Lipid & Cell Wall Metabolism
- Geranylgeranyl diphosphate C20H33O7P2 + (S)-3-O-geranylgeranylglyceryl phosphate => Digeranylgeranylglyceryl phosphate + Diphosphate in the cytosol. DGGGPS, no gene assigned.
- 2-O-(3'-hydroxy)geranyl-3-O-geranyl-sn-glycerol + CTP + H+ => CDP-2-O-(3'-hydroxy)geranyl-3-O-geranyl-sn-glycerol + Diphosphate in the cytosol. CDGGGS2, no gene assigned.

Chondroitin sulfate degradation
- Chondroitin sulfate C (GalNAc6S-GlcA), degradation product 3 + H2O => Chondroitin sulfate C (GalNAc6S-GlcA), degradation product 4 + H+ + Sulfate in the lysosome. N-acetylgalactosamine-6-sulfatase, lysosomal, no gene assigned.

Transport, solvent extrusion
- Toluene [compartment p] + H+ [compartment p] => Toluene [extracellular space] + H+ [cytosol]. Toluene transport out via proton antiport  periplasmexternal, no gene assigned.

Biosynthesis of steroids: Steroid synthesis
- Episterol C28H46O + H+ + NADPH + O2 => 5-Dehydroepisterol + 2 H2O + NADP+ in the cytosol. Episterol desaturase, no gene assigned.

Cofactor and Prosthetic Group Metabolism
- Thiamine diphosphate + H2O => Diphosphate + Thiamin monophosphate in the cytosol. Thiamine Pyrophosphate Phosphatase, no gene assigned.
- Presqualene diphosphate => 15-cis-dehydrosqualene + Diphosphate in the cytosol. Dehydrosqualene synthase, no gene assigned.

EICOSANOID METABOLISM
- Thromboxane B2 cytosol + NAD+ => 11-dehydrothromboxane B2 + H+ + NADH in the cytosol. NAD Dependent 11-Hydroxythromboxane B2 Dehydrogenase, no gene assigned.

Transport, Golgi Apparatus
- (Gal)4 (Glc)1 (GlcNAc)3 (LFuc)3 (Cer)1 [Golgi apparatus] => (Gal)4 (Glc)1 (GlcNAc)3 (LFuc)3 (Cer)1 [cytosol]. Blood group intracellular transport, no gene assigned.

Fatty acid activation
- 3 FAD + Trans-Hexadec-2-enoyl-CoA + 4 CoA + 4 H2O + 4 NAD+ => 4 Acetyl-CoA + 3 FADH2 + Octanoyl-CoA (n-C8:0CoA) + 4 H+ + 4 NADH in the mitochondrion. Beta oxidation  fatty acid, no gene assigned.
- Eicosatetranoic acid + ATP + CoA => Eicosatetranoyl coenzyme A + AMP + Diphosphate in the cytosol. Fatty-acid--CoA ligase, no gene assigned.

Inositol phosphate metabolism
- ATP C10H12N5O13P3 + Phosphatidylinositol (homo sapiens) => ADP C10H12N5O10P2 + H+ + 1-Phosphatidyl-1D-myo-inositol 3-phosphate (Homo sapiens) in the endoplasmic reticulum. Phosphatidylinositol 3-kinase, endoplasmic reticulum, no gene assigned.

Bile Acid Biosynthesis
- Chenodeoxyglycocholoyl-CoA + Glycine => CoA + Chenodeoxyglycocholate in the peroxisome. Bile acid Coenzyme A: amino acid N-acyltransferase (EC 2.3.1.65), no gene assigned.

Peptide metabolism
- Phenylalanyl-Phenylalanine + H2O => 2 L-Phenylalanine in the cytosol. Metabolism (Formation/Degradation) of PhePhe, no gene assigned.

Murein Recycling
- D-Alanyl-D-alanine + H2O => 2 D-Alanine in the compartment p. D alanine D alanine dipeptidase (EC 3.4.13.22), no gene assigned.

N-Glycan Degradation
- (alpha-D-mannosyl)2-beta-D-mannosyl-N-acetylglucosamine + 2 H2O => 2 D-Mannose + Beta-1,4-mannose-N-acetylglucosamine in the lysosome. Alpha-mannosidase, lysosomal, no gene assigned.

Glucan Metabolism
- Beta-1,3/1,4-glucan (Barley, n=6, Glc beta1->3,4 Glc) + 5 H2O => 6 D-Glucose in the cytosol. Glucan hydrolysis by beta-1,4- and beta-1,3 glucosidase, no gene assigned.

Transport, Mitochondrial
- Adrenyl carnitine [mitochondrion] + L-Carnitine [cytosol] => Adrenyl carnitine [cytosol] + L-Carnitine [mitochondrion]. HMR 2760, no gene assigned.
- TetraHCA [mitochondrion] => TetraHCA [cytosol]. HMR 1752, no gene assigned.

Starch and sucrose metabolism
- Glycogen, structure 5 (glycogenin-2[1,4-Glc]) + H2O => Tyr-194 of apo-glycogenin protein (primer for glycogen synthesis) + Maltose C12H22O11 in the extracellular space. Glucoamylase, extracellular (glygn5 -> malt), no gene assigned.

Cofactor biosynthesis: Thiamine (B1)
- Thiamin triphosphate C12H16N4O10P3S + H2O => Phosphate + Thiamine diphosphate + H+ in the chloroplast. Thiamine-triphosphatase, no gene assigned.

Pyrimidine metabolism
- Cytidine + dUTP => DUDP C9H11N2O11P2 + CMP + H+ in the cytosol. DUTP:cytidine 5'-phosphotransferase (EC 2.7.1.48), no gene assigned.

Transport, Peroxisomal
- Cervonyl coenzyme A [cytosol] => Cervonyl coenzyme A [peroxisome]. Fatty acid intracellular transport, no gene assigned.

Transport: Thylakoid Membrane
- O2 [compartment u] => O2 [cytosol]. O2 transport (diffusion), lumen, no gene assigned.

Transport, Outer Membrane Porin
- Ni2+ [extracellular space] => Nickel [compartment p]. Nickel transport via diffusion (extracellular to periplasm), no gene assigned.

Expanded DAG metabolism
- Alpha hs 18 1 + C20:4-CoA => Pa hs 18 1 20 4 + CoA in the cytosol. AGPAT1 18 1 20 4, no gene assigned.

Triacylglycerol degradation
- 1,2-Diacyl-sn-glycerol(18:2(9Z,12Z)/18:3(6Z,9Z,12Z)) + H2O => Gamma-linolenic acid + 1-acylglycerol (18:2(9Z,12Z)) + H+ in the cytosol. Diacylglycerol acylhydrolase (18:2(9Z,12Z)/18:3(6Z,9Z,12Z)), no gene assigned.

Glycerolipid metabolism
- Oxidized ferredoxin + Monogalactosyldiacylglycerol (1-(9Z)-octadecenoyl,2-hexadecanoyl, 18:1(9Z)/16:0) + 4 NADPH + O2 => Reduced ferredoxin + Monogalactosyldiacylglycerol (1-(9Z,12Z)-octadecadienoyl,2-hexadecanoyl, 18:2(9Z,12Z)/16:0) + 4 NADP+ + 2 H2O in the chloroplast. Omega-6 desaturase (18:2(9Z,12Z)/16:0) (MGDG), no gene assigned.

PHOSPHATIDYLINOSITOL PHOSPHATE METABOLISM
- 1-phosphatidyl-1D-myo-inositol(1-) + ATP C10H12N5O13P3 => 1-phosphatidyl-1D-myo-inositol 5-phosphate(3-) + ADP C10H12N5O10P2 + H+ in the endoplasmic reticulum. RE1441 (EC 2.7.1.150), no gene assigned.

VITAMIN A METABOLISM
- 9-cis-retinoate + 2 H+ + 2 NADPH + 2 O2 => 4-oxo-9-cis-retinoate + 3 H2O + 2 NADP+ in the cytosol. RE1941, no gene assigned.